# Glycine, serine and threonine metabolism - Staphylococcus aureus subsp. aureus ST228/16035 (MRSA)
KEGG pathway sauq00260
Organism: Staphylococcus aureus subsp. aureus ST228/16035 (MRSA) (Prokaryotes > Bacteria > Bacilli > Staphylococcus)
The steps and any description are KEGG's general ones. This genome's genes are matched to them by orthology.
Class: Metabolism > Amino acid metabolism

Serine is derived from 3-phospho-D-glycerate, an intermediate of glycolysis, and glycine is derived from serine. Threonine is an essential amino acid, which animals cannot synthesize. In bacteria and plants, threonine is derived from aspartate.

Threonine biosynthesis, aspartate => homoserine => threonine (module M00018, complete in this genome):
1. L-Aspartate => 4-Phospho-L-aspartate. ATP + L-Aspartate <=> ADP + 4-Phospho-L-aspartate (R00480, EC 2.7.2.4). Catalysed by aspartate kinase: lysC (SAI4T8_1010060), SAI4T8_1009530.
2. 4-Phospho-L-aspartate => L-Aspartate 4-semialdehyde. L-Aspartate 4-semialdehyde + Orthophosphate + NADP+ <=> 4-Phospho-L-aspartate + NADPH + H+ (R02291, EC 1.2.1.11). Catalysed by aspartate-semialdehyde dehydrogenase: asd (SAI4T8_1010070).
3. L-Aspartate 4-semialdehyde <=> L-Homoserine. L-Homoserine + NAD+ <=> L-Aspartate 4-semialdehyde + NADH + H+ (R01773, EC 1.1.1.3). Catalysed by homoserine dehydrogenase: dhoM (SAI4T8_1009540). Alternatively: L-Homoserine + NADP+ <=> L-Aspartate 4-semialdehyde + NADPH + H+ (R01775, EC 1.1.1.3). Catalysed by homoserine dehydrogenase: dhoM.
4. L-Homoserine => O-Phospho-L-homoserine. ATP + L-Homoserine <=> ADP + O-Phospho-L-homoserine (R01771, EC 2.7.1.39). Catalysed by homoserine kinase: thrB (SAI4T8_1009560).
5. O-Phospho-L-homoserine => L-Threonine. O-Phospho-L-homoserine + H2O <=> L-Threonine + Orthophosphate (R01466, EC 4.2.3.1). Catalysed by threonine synthase: thrC (SAI4T8_1009550).

Betaine biosynthesis, choline => betaine (module M00555, complete in this genome):
1. Choline => Betaine aldehyde. Choline + Acceptor <=> Betaine aldehyde + Reduced acceptor (R01025, EC 1.1.99.1). Catalysed by choline dehydrogenase: betA (SAI4T8_1019510).
2. Betaine aldehyde => Betaine. Betaine aldehyde + NAD+ + H2O <=> Betaine + NADH + 2 H+ (R02565, EC 1.2.1.8). Catalysed by betaine-aldehyde dehydrogenase: gbsA (SAI4T8_1019520). Alternatively: Betaine aldehyde + NADP+ + H2O <=> Betaine + NADPH + 2 H+ (R02566, EC 1.2.1.8). Catalysed by betaine-aldehyde dehydrogenase: gbsA.

Glycine cleavage system (module M00621, complete in this genome):
1. Glycine + Lipoylprotein <=> [Protein]-S8-aminomethyldihydrolipoyllysine + CO2 (R03425, EC 1.4.4.2). Catalysed by glycine cleavage system P protein (glycine dehydrogenase) subunit 1: gcvPA (SAI4T8_1011160); glycine cleavage system P protein (glycine dehydrogenase) subunit 2: gcvPB (SAI4T8_1011150).
2. [Protein]-S8-aminomethyldihydrolipoyllysine + Tetrahydrofolate <=> Dihydrolipoylprotein + 5,10-Methylenetetrahydrofolate + Ammonia (R04125, EC 2.1.2.10). Catalysed by glycine cleavage system T protein (aminomethyltransferase): gcvT (SAI4T8_1011170).
3. Dihydrolipoylprotein => Lipoylprotein. Dihydrolipoylprotein + NAD+ <=> Lipoylprotein + NADH + H+ (R03815, EC 1.8.1.4). Catalysed by dihydrolipoyl dehydrogenase: pdhD (SAI4T8_1007790), SAI4T8_1011050.
4. From the substrate of step 2: Glycine + Tetrahydrofolate => Ammonia + 5,10-Methylenetetrahydrofolate. Glycine + Tetrahydrofolate + NAD+ <=> 5,10-Methylenetetrahydrofolate + Ammonia + CO2 + NADH + H+ (R01221, EC 1.4.1.27). Catalysed by glycine cleavage system P protein (glycine dehydrogenase) subunit 1: gcvPA; glycine cleavage system P protein (glycine dehydrogenase) subunit 2: gcvPB; dihydrolipoyl dehydrogenase: pdhD, SAI4T8_1011050; glycine cleavage system T protein (aminomethyltransferase): gcvT.

Further reactions:
  Glycine <=> L-Serine. 5,10-Methylenetetrahydrofolate + Glycine + H2O <=> Tetrahydrofolate + L-Serine (R00945, EC 2.1.2.1). Catalysed by glycine hydroxymethyltransferase: glyA (SAI4T8_1015570).
  L-Serine => Pyruvate. L-Serine <=> Pyruvate + Ammonia (R00220, EC 4.3.1.17, 4.3.1.19). Catalysed by L-serine dehydratase: SAI4T8_1018860, SAI4T8_1018870; threonine dehydratase: SAI4T8_1010390, SAI4T8_1015160.
  3-Phospho-D-glycerate <=> 3-Phosphonooxypyruvate. 3-Phospho-D-glycerate + NAD+ <=> 3-Phosphonooxypyruvate + NADH + H+ (R01513, EC 1.1.1.95). Catalysed by D-3-phosphoglycerate dehydrogenase / 2-oxoglutarate reductase: serA (SAI4T8_1012620).
  L-Cystathionine <=> L-Cysteine. L-Cystathionine + H2O <=> L-Cysteine + Ammonia + 2-Oxobutanoate (R01001, EC 4.4.1.1). Catalysed by cystathionine gamma-lyase / homocysteine desulfhydrase: yrhB (SAI4T8_1003360).
  L-Threonine <=> Glycine. L-Threonine <=> Glycine + Acetaldehyde (R00751, EC 4.1.2.48). Catalysed by threonine aldolase: gLY1 (SAI4T8_1009440).
  Glycine <=> L-2-Amino-3-oxobutanoic acid. Acetyl-CoA + Glycine <=> CoA + L-2-Amino-3-oxobutanoic acid (R00371, EC 2.3.1.29). Catalysed by glycine C-acetyltransferase: SAI4T8_1004210.
  Glycine <=> L-Allothreonine. L-Allothreonine <=> Glycine + Acetaldehyde (R06171, EC 4.1.2.48). Catalysed by threonine aldolase: gLY1.
  L-Threonine => 2-Oxobutanoate. L-Threonine <=> 2-Oxobutanoate + Ammonia (R00996, EC 4.3.1.19). Catalysed by threonine dehydratase: SAI4T8_1010390, SAI4T8_1015160.
  L-Serine => L-Tryptophan. L-Serine + Indoleglycerol phosphate <=> L-Tryptophan + D-Glyceraldehyde 3-phosphate + H2O (R02722, EC 4.2.1.20). Catalysed by tryptophan synthase alpha chain: trpA (SAI4T8_1009880); tryptophan synthase beta chain: trpB (SAI4T8_1009870).
  D-Glycerate => 2-Phospho-D-glycerate. D-Glycerate + ATP <=> 2-Phospho-D-glycerate + ADP (R08572, EC 2.7.1.165). Catalysed by glycerate 2-kinase: glxK (SAI4T8_1018060), SAI4T8_1005760.
  2-Phospho-D-glycerate <=> 3-Phospho-D-glycerate (R01518, EC 5.4.2.11, 5.4.2.12). Catalysed by 2,3-bisphosphoglycerate-dependent phosphoglycerate mutase: SAI4T8_1002850, gpm (SAI4T8_1017920); 2,3-bisphosphoglycerate-independent phosphoglycerate mutase: pgm (SAI4T8_1006090).

Compounds on the reference map, across all species:
CO2; Ammonia; Pyruvate; Glycine; Glyoxylate; L-Aspartate; L-Serine; L-Tryptophan; L-Cysteine; Tetrahydrofolate; 2-Oxobutanoate; Choline; 5,10-Methylenetetrahydrofolate; Hydroxypyruvate; L-Threonine; 3-Phospho-D-glycerate; Sarcosine; D-Glycerate; L-Homoserine; Creatine; 5-Aminolevulinate; L-Aspartate 4-semialdehyde; Methylglyoxal; Betaine aldehyde; Guanidinoacetate; 2-Phospho-D-glycerate; Betaine; D-Serine; 1,3-Diaminopropane; O-Phospho-L-serine; N,N-Dimethylglycine; O-Phospho-L-homoserine; [Protein]-S8-aminomethyldihydrolipoyllysine; Aminoacetone; Lipoylprotein; L-Cystathionine; Phosphatidylserine; Dihydrolipoylprotein; 4-Phospho-L-aspartate; (R)-1-Aminopropan-2-ol; 3-Phosphonooxypyruvate; L-2,4-Diaminobutanoate; L-2-Amino-3-oxobutanoic acid; L-Allothreonine; Ectoine; N(gamma)-Acetyldiaminobutyrate; 5-Hydroxyectoine; N(alpha)-Acetyl-L-2,4-diaminobutyrate

Modules complete in this genome:
  Threonine biosynthesis, aspartate => homoserine => threonine (M00018)
  Betaine biosynthesis, choline => betaine (M00555)
  Glycine cleavage system (M00621)

Related pathways:
  Glycolysis / Gluconeogenesis; Citrate cycle (TCA cycle); Purine metabolism; Alanine, aspartate and glutamate metabolism; Cysteine and methionine metabolism; Valine, leucine and isoleucine biosynthesis; Lysine biosynthesis; Arginine and proline metabolism; Cyanoamino acid metabolism; D-Amino acid metabolism; Glycerophospholipid metabolism; Pyruvate metabolism; Glyoxylate and dicarboxylate metabolism; Propanoate metabolism; Methane metabolism; Porphyrin metabolism; Sulfur metabolism
